A KEGG organism pathway
Organism: Paraburkholderia phymatum (Prokaryotes > Bacteria > Betaproteobacteria > Paraburkholderia)
Projected from a reference pathway through KEGG orthologs, so not all of it need apply to this organism.

[Reaction sequence 1]
Step 1: Pyruvate => (S)-2-Acetolactate. (S)-2-Acetolactate + CO2 <=> 2 Pyruvate (R00226, EC 2.2.1.6). Catalysed by acetolactate synthase I/II/III large subunit: Bphy_2022, Bphy_2084, Bphy_3016, Bphy_4239, Bphy_5007, Bphy_7490; acetolactate synthase I/III small subunit: Bphy_2021.
Step 2: (S)-2-Acetolactate <=> 3-Hydroxy-3-methyl-2-oxobutanoic acid (R05071, EC 1.1.1.86). Catalysed by ketol-acid reductoisomerase: Bphy_2020.
Step 3: 3-Hydroxy-3-methyl-2-oxobutanoic acid => (R)-2,3-Dihydroxy-3-methylbutanoate. (R)-2,3-Dihydroxy-3-methylbutanoate + NADP+ <=> 3-Hydroxy-3-methyl-2-oxobutanoic acid + NADPH + H+ (R04440, EC 1.1.1.86). Catalysed by ketol-acid reductoisomerase: Bphy_2020.
- Alternative to steps 2-3: (S)-2-Acetolactate => (R)-2,3-Dihydroxy-3-methylbutanoate. (R)-2,3-Dihydroxy-3-methylbutanoate + NADP+ <=> (S)-2-Acetolactate + NADPH + H+ (R04439, EC 1.1.1.86). Catalysed by ketol-acid reductoisomerase: Bphy_2020.
Step 4: (R)-2,3-Dihydroxy-3-methylbutanoate => 3-Methyl-2-oxobutanoic acid. (R)-2,3-Dihydroxy-3-methylbutanoate <=> 3-Methyl-2-oxobutanoic acid + H2O (R04441, EC 4.2.1.9). Catalysed by dihydroxy-acid dehydratase: Bphy_2221, Bphy_5037.
Step 5: 3-Methyl-2-oxobutanoic acid <=> L-Valine. L-Valine + 2-Oxoglutarate <=> 3-Methyl-2-oxobutanoic acid + L-Glutamate (R01214, EC 2.6.1.42). Catalysed by branched-chain amino acid aminotransferase: Bphy_0456.
Step 6: New starting compound: 2-Oxobutanoate => (S)-2-Aceto-2-hydroxybutanoate. Pyruvate + 2-Oxobutanoate <=> (S)-2-Aceto-2-hydroxybutanoate + CO2 (R08648, EC 2.2.1.6). Catalysed by acetolactate synthase I/II/III large subunit: Bphy_2022, Bphy_2084, Bphy_3016, Bphy_4239, Bphy_5007, Bphy_7490; acetolactate synthase I/III small subunit: Bphy_2021.
Step 7: (S)-2-Aceto-2-hydroxybutanoate <=> (R)-3-Hydroxy-3-methyl-2-oxopentanoate (R05069, EC 1.1.1.86). Catalysed by ketol-acid reductoisomerase: Bphy_2020.
Step 8: (R)-3-Hydroxy-3-methyl-2-oxopentanoate => (R)-2,3-Dihydroxy-3-methylpentanoate. (R)-2,3-Dihydroxy-3-methylpentanoate + NADP+ <=> (R)-3-Hydroxy-3-methyl-2-oxopentanoate + NADPH + H+ (R05068, EC 1.1.1.86). Catalysed by ketol-acid reductoisomerase: Bphy_2020.
Step 9: (R)-2,3-Dihydroxy-3-methylpentanoate => (S)-3-Methyl-2-oxopentanoic acid. (R)-2,3-Dihydroxy-3-methylpentanoate <=> (S)-3-Methyl-2-oxopentanoic acid + H2O (R05070, EC 4.2.1.9). Catalysed by dihydroxy-acid dehydratase: Bphy_2221, Bphy_5037.
Step 10: (S)-3-Methyl-2-oxopentanoic acid <=> L-Isoleucine. L-Isoleucine + 2-Oxoglutarate <=> (S)-3-Methyl-2-oxopentanoic acid + L-Glutamate (R02199, EC 2.6.1.42). Catalysed by branched-chain amino acid aminotransferase: Bphy_0456.

[Reaction sequence 2]
Step 1: L-Aspartate => 4-Phospho-L-aspartate. ATP + L-Aspartate <=> ADP + 4-Phospho-L-aspartate (R00480, EC 2.7.2.4). Catalysed by aspartate kinase: Bphy_1386.
Step 2: 4-Phospho-L-aspartate => L-Aspartate 4-semialdehyde. L-Aspartate 4-semialdehyde + Orthophosphate + NADP+ <=> 4-Phospho-L-aspartate + NADPH + H+ (R02291, EC 1.2.1.11). Catalysed by aspartate-semialdehyde dehydrogenase: Bphy_4370.
Step 3: L-Aspartate 4-semialdehyde => (2S,4S)-4-Hydroxy-2,3,4,5-tetrahydrodipicolinate. L-Aspartate 4-semialdehyde + Pyruvate <=> (2S,4S)-4-Hydroxy-2,3,4,5-tetrahydrodipicolinate + H2O (R10147, EC 4.3.3.7). Catalysed by 4-hydroxy-tetrahydrodipicolinate synthase: Bphy_1427, Bphy_4593, Bphy_4731, Bphy_6866.
Step 4: (2S,4S)-4-Hydroxy-2,3,4,5-tetrahydrodipicolinate => 2,3,4,5-Tetrahydrodipicolinate. 2,3,4,5-Tetrahydrodipicolinate + NAD+ + H2O <=> (2S,4S)-4-Hydroxy-2,3,4,5-tetrahydrodipicolinate + NADH + H+ (R04198, EC 1.17.1.8). Catalysed by 4-hydroxy-tetrahydrodipicolinate reductase: Bphy_2591. Alternatively: 2,3,4,5-Tetrahydrodipicolinate + NADP+ + H2O <=> (2S,4S)-4-Hydroxy-2,3,4,5-tetrahydrodipicolinate + NADPH + H+ (R04199, EC 1.17.1.8). Catalysed by 4-hydroxy-tetrahydrodipicolinate reductase: Bphy_2591.
Step 5: 2,3,4,5-Tetrahydrodipicolinate => N-Succinyl-2-L-amino-6-oxoheptanedioate. Succinyl-CoA + 2,3,4,5-Tetrahydrodipicolinate + H2O <=> CoA + N-Succinyl-2-L-amino-6-oxoheptanedioate (R04365, EC 2.3.1.117). Catalysed by 2,3,4,5-tetrahydropyridine-2,6-dicarboxylate N-succinyltransferase: Bphy_1349.
Step 6: N-Succinyl-2-L-amino-6-oxoheptanedioate => N-Succinyl-LL-2,6-diaminoheptanedioate. N-Succinyl-LL-2,6-diaminoheptanedioate + 2-Oxoglutarate <=> N-Succinyl-2-L-amino-6-oxoheptanedioate + L-Glutamate (R04475, EC 2.6.1.17). Catalysed by acetylornithine/N-succinyldiaminopimelate aminotransferase: Bphy_0594; N-succinyldiaminopimelate aminotransferase: Bphy_1348.
Step 7: N-Succinyl-LL-2,6-diaminoheptanedioate => LL-2,6-Diaminoheptanedioate. N-Succinyl-LL-2,6-diaminoheptanedioate + H2O <=> Succinate + LL-2,6-Diaminoheptanedioate (R02734, EC 3.5.1.18). Catalysed by succinyl-diaminopimelate desuccinylase: Bphy_0996, Bphy_1351.
Step 8: LL-2,6-Diaminoheptanedioate <=> meso-2,6-Diaminoheptanedioate (R02735, EC 5.1.1.7). Catalysed by diaminopimelate epimerase: Bphy_0076.
Step 9: meso-2,6-Diaminoheptanedioate => L-Lysine. meso-2,6-Diaminoheptanedioate <=> L-Lysine + CO2 (R00451, EC 4.1.1.20). Catalysed by diaminopimelate decarboxylase: Bphy_2802.

[Reaction sequence 3]
Step 1: Phosphoenolpyruvate + D-Erythrose 4-phosphate => 2-Dehydro-3-deoxy-D-arabino-heptonate 7-phosphate. Phosphoenolpyruvate + D-Erythrose 4-phosphate + H2O <=> 2-Dehydro-3-deoxy-D-arabino-heptonate 7-phosphate + Orthophosphate (R01826, EC 2.5.1.54). Catalysed by 3-deoxy-7-phosphoheptulonate synthase: Bphy_2510, Bphy_4110.
Step 2: 2-Dehydro-3-deoxy-D-arabino-heptonate 7-phosphate => 3-Dehydroquinate. 2-Dehydro-3-deoxy-D-arabino-heptonate 7-phosphate <=> 3-Dehydroquinate + Orthophosphate (R03083, EC 4.2.3.4). Catalysed by 3-dehydroquinate synthase: Bphy_2793.
Step 3: 3-Dehydroquinate => 3-Dehydroshikimate. 3-Dehydroquinate <=> 3-Dehydroshikimate + H2O (R03084, EC 4.2.1.10). Catalysed by 3-dehydroquinate dehydratase II: Bphy_2628, Bphy_5767, Bphy_6025.
Step 4: 3-Dehydroshikimate => Shikimate. Shikimate + NADP+ <=> 3-Dehydroshikimate + NADPH + H+ (R02413, EC 1.1.1.25). Catalysed by shikimate dehydrogenase: Bphy_2622, Bphy_6024.
Step 5: Shikimate => Shikimate 3-phosphate. ATP + Shikimate <=> ADP + Shikimate 3-phosphate (R02412, EC 2.7.1.71). Catalysed by shikimate kinase: Bphy_2794.
Step 6: Shikimate 3-phosphate => 5-O-(1-Carboxyvinyl)-3-phosphoshikimate. Phosphoenolpyruvate + Shikimate 3-phosphate <=> Orthophosphate + 5-O-(1-Carboxyvinyl)-3-phosphoshikimate (R03460, EC 2.5.1.19). Catalysed by 3-phosphoshikimate 1-carboxyvinyltransferase: Bphy_0744.
Step 7: 5-O-(1-Carboxyvinyl)-3-phosphoshikimate => Chorismate. 5-O-(1-Carboxyvinyl)-3-phosphoshikimate <=> Chorismate + Orthophosphate (R01714, EC 4.2.3.5). Catalysed by chorismate synthase: Bphy_1569.

[Reaction sequence 4 (genes listed for only part of it)]
Step 1: 5-Phospho-alpha-D-ribose 1-diphosphate => 1-(5-Phospho-D-ribosyl)-ATP. 1-(5-Phospho-D-ribosyl)-ATP + Diphosphate <=> ATP + 5-Phospho-alpha-D-ribose 1-diphosphate (R01071, EC 2.4.2.17). Catalysed by ATP phosphoribosyltransferase: Bphy_2760; ATP phosphoribosyltransferase regulatory subunit: Bphy_1410.
Step 2: 1-(5-Phospho-D-ribosyl)-ATP => Phosphoribosyl-AMP. 1-(5-Phospho-D-ribosyl)-ATP + H2O <=> Phosphoribosyl-AMP + Diphosphate (R04035, EC 3.6.1.31). Catalysed by phosphoribosyl-ATP pyrophosphohydrolase: Bphy_2751.
Step 3: Phosphoribosyl-AMP => 5-(5-Phospho-D-ribosylaminoformimino)-1-(5-phosphoribosyl)-imidazole-4-carboxamide. Phosphoribosyl-AMP + H2O <=> 5-(5-Phospho-D-ribosylaminoformimino)-1-(5-phosphoribosyl)-imidazole-4-carboxamide (R04037, EC 3.5.4.19). Catalysed by phosphoribosyl-AMP cyclohydrolase: Bphy_2752.
Step 4: 5-(5-Phospho-D-ribosylaminoformimino)-1-(5-phosphoribosyl)-imidazole-4-carboxamide <=> N-(5'-Phospho-D-1'-ribulosylformimino)-5-amino-1-(5''-phospho-D-ribosyl)-4-imidazolecarboxamide (R04640, EC 5.3.1.16). Catalysed by phosphoribosylformimino-5-aminoimidazole carboxamide ribotide isomerase: Bphy_2754, Bphy_6503.
Step 5: N-(5'-Phospho-D-1'-ribulosylformimino)-5-amino-1-(5''-phospho-D-ribosyl)-4-imidazolecarboxamide => D-erythro-1-(Imidazol-4-yl)glycerol 3-phosphate. N-(5'-Phospho-D-1'-ribulosylformimino)-5-amino-1-(5''-phospho-D-ribosyl)-4-imidazolecarboxamide + L-Glutamine <=> D-erythro-1-(Imidazol-4-yl)glycerol 3-phosphate + 1-(5'-Phosphoribosyl)-5-amino-4-imidazolecarboxamide + L-Glutamate (R04558, EC 4.3.2.10). Catalysed by imidazole glycerol-phosphate synthase subunit HisF: Bphy_2753; imidazole glycerol-phosphate synthase subunit HisH: Bphy_2755.
Step 6: D-erythro-1-(Imidazol-4-yl)glycerol 3-phosphate => 3-(Imidazol-4-yl)-2-oxopropyl phosphate. D-erythro-1-(Imidazol-4-yl)glycerol 3-phosphate <=> 3-(Imidazol-4-yl)-2-oxopropyl phosphate + H2O (R03457, EC 4.2.1.19). Catalysed by imidazoleglycerol-phosphate dehydratase: Bphy_2757.
Step 7: 3-(Imidazol-4-yl)-2-oxopropyl phosphate => L-Histidinol phosphate. L-Histidinol phosphate + 2-Oxoglutarate <=> 3-(Imidazol-4-yl)-2-oxopropyl phosphate + L-Glutamate (R03243, EC 2.6.1.9). Catalysed by histidinol-phosphate aminotransferase: Bphy_0312, Bphy_0742, Bphy_2758.
Step 8: L-Histidinol phosphate => L-Histidinol. Reaction R03013. No gene is listed for this step.
Step 9: L-Histidinol => L-Histidinal. L-Histidinol + NAD+ <=> L-Histidinal + NADH + H+ (R03012, EC 1.1.1.23). Catalysed by histidinol dehydrogenase: Bphy_2759.
Step 10: L-Histidinal => L-Histidine. L-Histidinal + H2O + NAD+ <=> L-Histidine + NADH + H+ (R01163, EC 1.1.1.23). Catalysed by histidinol dehydrogenase: Bphy_2759.

[Reaction sequence 5]
Step 1: Chorismate => Anthranilate. Chorismate + Ammonia <=> Anthranilate + Pyruvate + H2O (R00985, EC 4.1.3.27). Catalysed by anthranilate synthase component I: Bphy_2698; anthranilate synthase component II: Bphy_2699. Alternatively: Chorismate + L-Glutamine <=> Anthranilate + Pyruvate + L-Glutamate (R00986, EC 4.1.3.27). Catalysed by anthranilate synthase component I: Bphy_2698; anthranilate synthase component II: Bphy_2699.
Step 2: Anthranilate => N-(5-Phospho-D-ribosyl)anthranilate. N-(5-Phospho-D-ribosyl)anthranilate + Diphosphate <=> Anthranilate + 5-Phospho-alpha-D-ribose 1-diphosphate (R01073, EC 2.4.2.18). Catalysed by anthranilate phosphoribosyltransferase: Bphy_2700.
Step 3: N-(5-Phospho-D-ribosyl)anthranilate <=> 1-(2-Carboxyphenylamino)-1-deoxy-D-ribulose 5-phosphate (R03509, EC 5.3.1.24). Catalysed by phosphoribosylanthranilate isomerase: Bphy_4373.
Step 4: 1-(2-Carboxyphenylamino)-1-deoxy-D-ribulose 5-phosphate => Indoleglycerol phosphate. 1-(2-Carboxyphenylamino)-1-deoxy-D-ribulose 5-phosphate <=> Indoleglycerol phosphate + CO2 + H2O (R03508, EC 4.1.1.48). Catalysed by indole-3-glycerol phosphate synthase: Bphy_2701.
Step 5: Indoleglycerol phosphate => L-Tryptophan. L-Serine + Indoleglycerol phosphate <=> L-Tryptophan + D-Glyceraldehyde 3-phosphate + H2O (R02722, EC 4.2.1.20). Catalysed by tryptophan synthase alpha chain: Bphy_4376; tryptophan synthase beta chain: Bphy_4374.

[Reaction sequence 6]
Step 1: L-Glutamate => N-Acetyl-L-glutamate. Acetyl-CoA + L-Glutamate <=> CoA + N-Acetyl-L-glutamate (R00259, EC 2.3.1.1). Catalysed by glutamate N-acetyltransferase / amino-acid N-acetyltransferase: Bphy_2663; amino-acid N-acetyltransferase: Bphy_1489.
Step 2: N-Acetyl-L-glutamate => N-Acetyl-L-glutamate 5-phosphate. ATP + N-Acetyl-L-glutamate <=> ADP + N-Acetyl-L-glutamate 5-phosphate (R02649, EC 2.7.2.8). Catalysed by acetylglutamate kinase: Bphy_0064.
Step 3: N-Acetyl-L-glutamate 5-phosphate => N-Acetyl-L-glutamate 5-semialdehyde. N-Acetyl-L-glutamate 5-semialdehyde + Orthophosphate + NADP+ <=> N-Acetyl-L-glutamate 5-phosphate + NADPH + H+ (R03443, EC 1.2.1.38). Catalysed by N-acetyl-gamma-glutamyl-phosphate reductase: Bphy_2875, Bphy_6687.
Step 4: N-Acetyl-L-glutamate 5-semialdehyde => N-Acetylornithine. N-Acetylornithine + 2-Oxoglutarate <=> N-Acetyl-L-glutamate 5-semialdehyde + L-Glutamate (R02283, EC 2.6.1.11). Catalysed by acetylornithine/N-succinyldiaminopimelate aminotransferase: Bphy_0594.
Step 5: N-Acetylornithine => L-Ornithine. N-Acetylornithine + H2O <=> Acetate + L-Ornithine (R00669, EC 3.5.1.16). Catalysed by acetylornithine deacetylase: Bphy_0995, Bphy_6045. Alternatively: N-Acetylornithine + L-Glutamate <=> L-Ornithine + N-Acetyl-L-glutamate (R02282, EC 2.3.1.35). Catalysed by glutamate N-acetyltransferase / amino-acid N-acetyltransferase: Bphy_2663.

[Reaction sequence 7]
Step 1: Glycerone phosphate <=> D-Glyceraldehyde 3-phosphate. D-Glyceraldehyde 3-phosphate <=> Glycerone phosphate (R01015, EC 5.3.1.1). Catalysed by triosephosphate isomerase (TIM): Bphy_2011.
Step 2: D-Glyceraldehyde 3-phosphate <=> 3-Phospho-D-glyceroyl phosphate. D-Glyceraldehyde 3-phosphate + Orthophosphate + NAD+ <=> 3-Phospho-D-glyceroyl phosphate + NADH + H+ (R01061, EC 1.2.1.12). Catalysed by glyceraldehyde 3-phosphate dehydrogenase (phosphorylating): Bphy_2598.
Step 3: 3-Phospho-D-glyceroyl phosphate <=> 3-Phospho-D-glycerate. ATP + 3-Phospho-D-glycerate <=> ADP + 3-Phospho-D-glyceroyl phosphate (R01512, EC 2.7.2.3). Catalysed by phosphoglycerate kinase: Bphy_0459.
Step 4: 3-Phospho-D-glycerate <=> 2-Phospho-D-glycerate. 2-Phospho-D-glycerate <=> 3-Phospho-D-glycerate (R01518, EC 5.4.2.11). Catalysed by 2,3-bisphosphoglycerate-dependent phosphoglycerate mutase: Bphy_0266; 2,3-bisphosphoglycerate-dependent phosphoglycerate mutase: Bphy_2558.
Step 5: 2-Phospho-D-glycerate <=> Phosphoenolpyruvate. 2-Phospho-D-glycerate <=> Phosphoenolpyruvate + H2O (R00658, EC 4.2.1.11). Catalysed by enolase 1/2/3: Bphy_1439.
Step 6: Phosphoenolpyruvate => Pyruvate. ATP + Pyruvate <=> ADP + Phosphoenolpyruvate (R00200, EC 2.7.1.40). Catalysed by pyruvate kinase: Bphy_0460.

[Reaction sequence 8]
Step 1: L-Aspartate => 4-Phospho-L-aspartate. Reaction R00480 (Bphy_1386), as in step 1 of reaction sequence 2.
Step 2: 4-Phospho-L-aspartate => L-Aspartate 4-semialdehyde. Reaction R02291 (Bphy_4370), as in step 2 of reaction sequence 2.
Step 3: L-Aspartate 4-semialdehyde => L-Homoserine. L-Homoserine + NAD+ <=> L-Aspartate 4-semialdehyde + NADH + H+ (R01773, EC 1.1.1.3). Catalysed by homoserine dehydrogenase: Bphy_0931. Alternatively: L-Homoserine + NADP+ <=> L-Aspartate 4-semialdehyde + NADPH + H+ (R01775, EC 1.1.1.3). Catalysed by homoserine dehydrogenase: Bphy_0931.
Step 4: L-Homoserine => O-Phospho-L-homoserine. ATP + L-Homoserine <=> ADP + O-Phospho-L-homoserine (R01771, EC 2.7.1.39). Catalysed by homoserine kinase type II: Bphy_4412.
Step 5: O-Phospho-L-homoserine => L-Threonine. O-Phospho-L-homoserine + H2O <=> L-Threonine + Orthophosphate (R01466, EC 4.2.3.1). Catalysed by threonine synthase: Bphy_0932, Bphy_7498.

[Reaction sequence 9]
Step 1: D-Fructose 6-phosphate + D-Glyceraldehyde 3-phosphate <=> D-Erythrose 4-phosphate + D-Xylulose 5-phosphate (R01067, EC 2.2.1.1). Catalysed by transketolase: Bphy_2599, Bphy_5877, Bphy_5878.
Step 2: D-Erythrose 4-phosphate + D-Fructose 6-phosphate <=> Sedoheptulose 7-phosphate + D-Glyceraldehyde 3-phosphate. Sedoheptulose 7-phosphate + D-Glyceraldehyde 3-phosphate <=> D-Erythrose 4-phosphate + D-Fructose 6-phosphate (R08575, EC 2.2.1.2). Catalysed by transaldolase: Bphy_2104.
Step 3: Sedoheptulose 7-phosphate + D-Glyceraldehyde 3-phosphate <=> D-Ribose 5-phosphate + D-Xylulose 5-phosphate (R01641, EC 2.2.1.1). Catalysed by transketolase: Bphy_2599, Bphy_5877, Bphy_5878.
Step 4: D-Xylulose 5-phosphate <=> D-Ribulose 5-phosphate. D-Ribulose 5-phosphate <=> D-Xylulose 5-phosphate (R01529, EC 5.1.3.1). Catalysed by ribulose-phosphate 3-epimerase: Bphy_2696.
Step 5: D-Ribulose 5-phosphate <=> D-Ribose 5-phosphate. D-Ribose 5-phosphate <=> D-Ribulose 5-phosphate (R01056, EC 5.3.1.6). Catalysed by ribose 5-phosphate isomerase A: Bphy_1693.

[Reaction sequence 10]
Step 1: 3-Phospho-D-glycerate <=> 3-Phosphonooxypyruvate. 3-Phospho-D-glycerate + NAD+ <=> 3-Phosphonooxypyruvate + NADH + H+ (R01513, EC 1.1.1.95). Catalysed by D-3-phosphoglycerate dehydrogenase / 2-oxoglutarate reductase: Bphy_0029, Bphy_6028, Bphy_6995.
Step 2: 3-Phosphonooxypyruvate <=> O-Phospho-L-serine. O-Phospho-L-serine + 2-Oxoglutarate <=> 3-Phosphonooxypyruvate + L-Glutamate (R04173, EC 2.6.1.52). Catalysed by phosphoserine aminotransferase: Bphy_0740.
Step 3: O-Phospho-L-serine => L-Serine. O-Phospho-L-serine + H2O <=> L-Serine + Orthophosphate (R00582, EC 3.1.3.3). Catalysed by phosphoserine phosphatase: Bphy_0978.

[Reaction sequence 11]
Step 1: Chorismate <=> Prephenate (R01715, EC 5.4.99.5). Catalysed by chorismate mutase: Bphy_0678, Bphy_7813; chorismate mutase / prephenate dehydratase: Bphy_0741.
Step 2: Prephenate => Phenylpyruvate. Prephenate <=> Phenylpyruvate + H2O + CO2 (R01373, EC 4.2.1.51, 4.2.1.91). Catalysed by cyclohexadienyl dehydratase: Bphy_3024; chorismate mutase / prephenate dehydratase: Bphy_0741.
Step 3: Phenylpyruvate => L-Phenylalanine. L-Phenylalanine + 2-Oxoglutarate <=> Phenylpyruvate + L-Glutamate (R00694, EC 2.6.1.57, 2.6.1.9). Catalysed by histidinol-phosphate aminotransferase: Bphy_0312, Bphy_0742, Bphy_2758; aromatic-amino-acid transaminase: Bphy_1959, Bphy_5444.

[Reaction sequence 12]
Step 1: Chorismate => Prephenate. Reaction R01715 (Bphy_0678, Bphy_7813, Bphy_0741), as in step 1 of reaction sequence 11.
Step 2: Prephenate => 3-(4-Hydroxyphenyl)pyruvate. Prephenate + NAD+ <=> 3-(4-Hydroxyphenyl)pyruvate + CO2 + NADH + H+ (R01728, EC 1.3.1.12). Catalysed by prephenate dehydrogenase: Bphy_0743.
Step 3: 3-(4-Hydroxyphenyl)pyruvate => L-Tyrosine. L-Tyrosine + 2-Oxoglutarate <=> 3-(4-Hydroxyphenyl)pyruvate + L-Glutamate (R00734, EC 2.6.1.57, 2.6.1.9). Catalysed by histidinol-phosphate aminotransferase: Bphy_0312, Bphy_0742, Bphy_2758; aromatic-amino-acid transaminase: Bphy_1959, Bphy_5444.

[Reaction sequence 13]
Step 1: Oxaloacetate + Acetyl-CoA => Citrate. Citrate + CoA <=> Acetyl-CoA + H2O + Oxaloacetate (R00351, EC 2.3.3.1, 2.3.3.5). Catalysed by citrate synthase: Bphy_0550, Bphy_4366, Bphy_5205; 2-methylcitrate synthase: Bphy_4355, Bphy_6707.
Step 2: Citrate => Isocitrate. Citrate <=> cis-Aconitate + H2O (R01325, EC 4.2.1.3). Catalysed by aconitate hydratase: Bphy_4352, Bphy_6878; aconitate hydratase 2 / 2-methylisocitrate dehydratase: Bphy_5855. Then: Isocitrate <=> cis-Aconitate + H2O (R01900, EC 4.2.1.3). Catalysed by aconitate hydratase: Bphy_4352, Bphy_6878; aconitate hydratase 2 / 2-methylisocitrate dehydratase: Bphy_5855. Alternatively: Citrate <=> Isocitrate (R01324, EC 4.2.1.3). Catalysed by aconitate hydratase: Bphy_4352, Bphy_6878; aconitate hydratase 2 / 2-methylisocitrate dehydratase: Bphy_5855.
Step 3: Isocitrate => 2-Oxoglutarate. Isocitrate + NADP+ <=> Oxalosuccinate + NADPH + H+ (R01899, EC 1.1.1.42). Catalysed by isocitrate dehydrogenase: Bphy_0565, Bphy_5456. Then: Oxalosuccinate <=> 2-Oxoglutarate + CO2 (R00268, EC 1.1.1.42). Catalysed by isocitrate dehydrogenase: Bphy_0565, Bphy_5456. Alternatively: Isocitrate + NADP+ <=> 2-Oxoglutarate + CO2 + NADPH + H+ (R00267, EC 1.1.1.42). Catalysed by isocitrate dehydrogenase: Bphy_0565, Bphy_5456.

[Reaction sequence 14]
Step 1: L-Glutamate => L-Glutamyl 5-phosphate. ATP + L-Glutamate <=> ADP + L-Glutamyl 5-phosphate (R00239, EC 2.7.2.11). Catalysed by glutamate 5-kinase: Bphy_2649.
Step 2: L-Glutamyl 5-phosphate => L-Glutamate 5-semialdehyde. L-Glutamate 5-semialdehyde + Orthophosphate + NADP+ <=> L-Glutamyl 5-phosphate + NADPH + H+ (R03313, EC 1.2.1.41). Catalysed by glutamate-5-semialdehyde dehydrogenase: Bphy_2585.
Step 3: L-Glutamate 5-semialdehyde => (S)-1-Pyrroline-5-carboxylate. L-Glutamate 5-semialdehyde <=> (S)-1-Pyrroline-5-carboxylate + H2O (R03314). Non-enzymatic.
Step 4: (S)-1-Pyrroline-5-carboxylate => L-Proline. L-Proline + NADP+ <=> (S)-1-Pyrroline-5-carboxylate + NADPH + H+ (R01251, EC 1.5.1.2). Catalysed by pyrroline-5-carboxylate reductase: Bphy_2518, Bphy_6863.

[Reaction sequence 15]
Step 1: Carbamoyl phosphate + L-Ornithine => L-Citrulline. Carbamoyl phosphate + L-Ornithine <=> Orthophosphate + L-Citrulline (R01398, EC 2.1.3.3). Catalysed by ornithine carbamoyltransferase: Bphy_0529, Bphy_6442.
Step 2: L-Citrulline + L-Aspartate => N-(L-Arginino)succinate. ATP + L-Citrulline + L-Aspartate <=> AMP + Diphosphate + N-(L-Arginino)succinate (R01954, EC 6.3.4.5). Catalysed by argininosuccinate synthase: Bphy_5499.
Step 3: N-(L-Arginino)succinate => L-Arginine + Fumarate. N-(L-Arginino)succinate <=> Fumarate + L-Arginine (R01086, EC 4.3.2.1). Catalysed by argininosuccinate lyase: Bphy_2183.

[Reaction sequence 16]
Step 1: L-Serine => O-Acetyl-L-serine. L-Serine + Acetyl-CoA <=> O-Acetyl-L-serine + CoA (R00586, EC 2.3.1.30). Catalysed by serine O-acetyltransferase: Bphy_1395, Bphy_4451.
Step 2: O-Acetyl-L-serine + Hydrogen sulfide => L-Cysteine. O-Acetyl-L-serine + Hydrogen sulfide <=> L-Cysteine + Acetate (R00897, EC 2.5.1.47). Catalysed by cysteine synthase: Bphy_5839, Bphy_7479.

[Reaction sequence 17 (genes listed for only part of it)]
Step 1: L-Aspartate => 4-Phospho-L-aspartate. Reaction R00480 (Bphy_1386), as in step 1 of reaction sequence 2.
Step 2: 4-Phospho-L-aspartate => L-Aspartate 4-semialdehyde. Reaction R02291 (Bphy_4370), as in step 2 of reaction sequence 2.
Step 3: L-Aspartate 4-semialdehyde => L-Homoserine. Reaction R01773 (Bphy_0931), as in step 3 of reaction sequence 8. Alternatively: Reaction R01775 (Bphy_0931), as in step 3 of reaction sequence 8.
Step 4: L-Homoserine => O-Succinyl-L-homoserine. Succinyl-CoA + L-Homoserine <=> CoA + O-Succinyl-L-homoserine (R01777, EC 2.3.1.46). Catalysed by homoserine O-acetyltransferase/O-succinyltransferase: Bphy_0061, Bphy_5144; homoserine O-succinyltransferase/O-acetyltransferase: Bphy_7783.
Step 5: O-Succinyl-L-homoserine => L-Cystathionine. Reaction R03260. No gene is listed for this step.
Step 6: From the product of step 3: L-Homoserine => O-Phospho-L-homoserine. Reaction R01771 (Bphy_4412), as in step 4 of reaction sequence 8.
Step 7: O-Phospho-L-homoserine => L-Cystathionine. Reaction R13363. No gene is listed for this step.
Step 8: L-Cystathionine => L-Homocysteine. L-Cystathionine + H2O <=> L-Homocysteine + Ammonia + Pyruvate (R01286, EC 4.4.1.13). Catalysed by cysteine-S-conjugate beta-lyase: Bphy_0977, Bphy_5482.
Step 9: L-Homocysteine => L-Methionine. 5-Methyltetrahydrofolate + L-Homocysteine <=> Tetrahydrofolate + L-Methionine (R00946, EC 2.1.1.13). Catalysed by 5-methyltetrahydrofolate--homocysteine methyltransferase: Bphy_0190, Bphy_0191. Alternatively: 5-Methyltetrahydropteroyltri-L-glutamate + L-Homocysteine <=> Tetrahydropteroyltri-L-glutamate + L-Methionine (R04405, EC 2.1.1.14). Catalysed by 5-methyltetrahydropteroyltriglutamate--homocysteine methyltransferase: Bphy_5470.

[Reaction sequence 18 (genes listed for only part of it)]
Step 1: Pyruvate => (R)-2-Methylmalate. Reaction R07399. No gene is listed for this step.
Step 2: (R)-2-Methylmalate => 2-Methylmaleate. (R)-2-Methylmalate <=> 2-Methylmaleate + H2O (R03896, EC 4.2.1.35). Catalysed by 3-isopropylmalate/(R)-2-methylmalate dehydratase large subunit: Bphy_4367, Bphy_6199; 3-isopropylmalate/(R)-2-methylmalate dehydratase small subunit: Bphy_4368.
Step 3: 2-Methylmaleate => D-erythro-3-Methylmalate. 2-Methylmaleate + H2O <=> D-erythro-3-Methylmalate (R03898, EC 4.2.1.35). Catalysed by 3-isopropylmalate/(R)-2-methylmalate dehydratase large subunit: Bphy_4367, Bphy_6199; 3-isopropylmalate/(R)-2-methylmalate dehydratase small subunit: Bphy_4368.
Step 4: D-erythro-3-Methylmalate => 2-Oxobutanoate. 2-Oxobutanoate + CO2 + NADH + H+ <=> D-erythro-3-Methylmalate + NAD+ (R00994, EC 1.1.1.85). Catalysed by 3-isopropylmalate dehydrogenase: Bphy_4369.

[Reaction sequence 19 (genes listed for only part of it)]
Step 1: D-Ribulose 5-phosphate + Formaldehyde <=> D-arabino-Hex-3-ulose 6-phosphate. Reaction R05338. No gene is listed for this step.
Step 2: D-arabino-Hex-3-ulose 6-phosphate <=> D-Fructose 6-phosphate. Reaction R05339. No gene is listed for this step.
Step 3: D-Fructose 6-phosphate <=> D-Fructose 1,6-bisphosphate. ATP + D-Fructose 6-phosphate <=> ADP + D-Fructose 1,6-bisphosphate (R00756, EC 2.7.1.11). Catalysed by 6-phosphofructokinase 2: Bphy_1098.
Step 4: D-Fructose 1,6-bisphosphate <=> D-Glyceraldehyde 3-phosphate. D-Fructose 1,6-bisphosphate <=> Glycerone phosphate + D-Glyceraldehyde 3-phosphate (R01068, EC 4.1.2.13). Catalysed by fructose-bisphosphate aldolase, class I: Bphy_3578; fructose-bisphosphate aldolase, class II: Bphy_0461.

[Further reactions]
- N-Acetyl-L-citrulline => L-Citrulline. N-Acetyl-L-citrulline + H2O <=> Acetate + L-Citrulline (R09107, EC 3.5.1.16). Catalysed by acetylornithine deacetylase: Bphy_0995, Bphy_6045.
- L-Threonine => 2-Oxobutanoate. L-Threonine <=> 2-Oxobutanoate + Ammonia (R00996, EC 4.3.1.19). Catalysed by threonine dehydratase: Bphy_0370, Bphy_0994, Bphy_3864; L-serine/L-threonine ammonia-lyase: Bphy_5448.
- L-Methionine => S-Adenosyl-L-methionine. Orthophosphate + Diphosphate + S-Adenosyl-L-methionine <=> ATP + L-Methionine + H2O (R00177, EC 2.5.1.6). Catalysed by S-adenosylmethionine synthetase: Bphy_0078.
- S-Adenosyl-L-homocysteine => S-Ribosyl-L-homocysteine. S-Adenosyl-L-homocysteine + H2O <=> S-Ribosyl-L-homocysteine + Adenine (R00194, EC 3.2.2.9). Catalysed by adenosylhomocysteine nucleosidase: Bphy_1589.
- Prephenate => L-Arogenate. Oxaloacetate + L-Arogenate <=> L-Aspartate + Prephenate (R01731, EC 2.6.1.57). Catalysed by aromatic-amino-acid transaminase: Bphy_1959, Bphy_5444.
- L-Arogenate => L-Phenylalanine. L-Arogenate <=> L-Phenylalanine + H2O + CO2 (R00691, EC 4.2.1.51, 4.2.1.91). Catalysed by cyclohexadienyl dehydratase: Bphy_3024; chorismate mutase / prephenate dehydratase: Bphy_0741.
- D-Ribose 5-phosphate => 5-Phospho-alpha-D-ribose 1-diphosphate. ATP + D-Ribose 5-phosphate <=> AMP + 5-Phospho-alpha-D-ribose 1-diphosphate (R01049, EC 2.7.6.1). Catalysed by ribose-phosphate pyrophosphokinase: Bphy_0315, Bphy_7042.
- L-Aspartate 4-semialdehyde => L-2,4-Diaminobutanoate. L-Glutamate + L-Aspartate 4-semialdehyde <=> 2-Oxoglutarate + L-2,4-Diaminobutanoate (R06977, EC 2.6.1.76). Catalysed by diaminobutyrate-2-oxoglutarate transaminase: Bphy_7266.
- 3-Methyl-2-oxobutanoic acid => alpha-Isopropylmalate. alpha-Isopropylmalate + CoA <=> Acetyl-CoA + 3-Methyl-2-oxobutanoic acid + H2O (R01213, EC 2.3.3.13). Catalysed by 2-isopropylmalate synthase: Bphy_0304, Bphy_2017.
- alpha-Isopropylmalate => (2R,3S)-3-Isopropylmalate. (2R,3S)-3-Isopropylmalate <=> alpha-Isopropylmalate (R10170, EC 4.2.1.33). Catalysed by 3-isopropylmalate/(R)-2-methylmalate dehydratase large subunit: Bphy_4367, Bphy_6199; 3-isopropylmalate/(R)-2-methylmalate dehydratase small subunit: Bphy_4368.
- (2R,3S)-3-Isopropylmalate => 4-Methyl-2-oxopentanoate. (2R,3S)-3-Isopropylmalate + NAD+ <=> 4-Methyl-2-oxopentanoate + CO2 + NADH + H+ (R10052, EC 1.1.1.85). Catalysed by 3-isopropylmalate dehydrogenase: Bphy_4369.
- L-Glutamate => L-Glutamine. ATP + L-Glutamate + Ammonia <=> ADP + Orthophosphate + L-Glutamine (R00253, EC 6.3.1.2). Catalysed by glutamine synthetase: Bphy_1481, Bphy_3572, Bphy_5918, Bphy_6981, Bphy_7784.
- L-Glutamine => L-Glutamate. 2 L-Glutamate + NADP+ <=> L-Glutamine + 2-Oxoglutarate + NADPH + H+ (R00114, EC 1.4.1.13). Catalysed by glutamate synthase (NADPH) large chain: Bphy_2788; glutamate synthase (NADPH) small chain: Bphy_2787.
- L-Threonine <=> Glycine. L-Threonine <=> Glycine + Acetaldehyde (R00751, EC 4.1.2.48). Catalysed by threonine aldolase: Bphy_1610, Bphy_3793.
- Glycine <=> L-Serine. 5,10-Methylenetetrahydrofolate + Glycine + H2O <=> Tetrahydrofolate + L-Serine (R00945, EC 2.1.2.1). Catalysed by glycine hydroxymethyltransferase: Bphy_2449, Bphy_3303, Bphy_5930, Bphy_6283, Bphy_6867.
- L-Serine => Pyruvate. L-Serine <=> Pyruvate + Ammonia (R00220, EC 4.3.1.17, 4.3.1.19). Catalysed by L-serine dehydratase: Bphy_3015, Bphy_3334; threonine dehydratase: Bphy_0370, Bphy_0994, Bphy_3864; L-serine/L-threonine ammonia-lyase: Bphy_5448.
- 2-Oxoglutarate <=> L-Glutamate. L-Alanine + 2-Oxoglutarate <=> Pyruvate + L-Glutamate (R00258, EC 2.6.1.2). Catalysed by alanine-synthesizing transaminase: Bphy_0930.
- (S)-1-Pyrroline-5-carboxylate => L-Proline. L-Proline + NAD+ <=> (S)-1-Pyrroline-5-carboxylate + NADH + H+ (R01248, EC 1.5.1.2). Catalysed by pyrroline-5-carboxylate reductase: Bphy_2518, Bphy_6863.
- O-Phospho-L-serine => L-Cysteine. O-Phospho-L-serine + Hydrogen sulfide <=> L-Cysteine + Orthophosphate (R07274, EC 2.5.1.47). Catalysed by cysteine synthase: Bphy_5839, Bphy_7479.
- O-Acetyl-L-serine => S-Sulfo-L-cysteine. O-Acetyl-L-serine + Thiosulfate <=> S-Sulfo-L-cysteine + Acetate (R03132, EC 2.5.1.144). Catalysed by S-sulfo-L-cysteine synthase (O-acetyl-L-serine-dependent): Bphy_0754.
- L-Histidinol => L-Histidine. L-Histidinol + 2 NAD+ + H2O <=> L-Histidine + 2 NADH + 2 H+ (R01158, EC 1.1.1.23). Catalysed by histidinol dehydrogenase: Bphy_2759.
- L-Leucine <=> 4-Methyl-2-oxopentanoate. L-Leucine + 2-Oxoglutarate <=> 4-Methyl-2-oxopentanoate + L-Glutamate (R01090, EC 2.6.1.42). Catalysed by branched-chain amino acid aminotransferase: Bphy_0456.

This pathway is Biosynthesis of amino acids - Paraburkholderia phymatum.
KEGG pathway bph01230
Class: Pathway map

[Modules complete in this genome]
- Valine/isoleucine biosynthesis, pyruvate => valine / 2-oxobutanoate => isoleucine (M00019)
- Serine biosynthesis, glycerate-3P => serine (M00020)
- Cysteine biosynthesis, serine => cysteine (M00021)
- Shikimate pathway, phosphoenolpyruvate + erythrose-4P => chorismate (M00022)
- Tryptophan biosynthesis, chorismate => tryptophan (M00023)
- Phenylalanine biosynthesis, chorismate => phenylpyruvate => phenylalanine (M00024)
- Tyrosine biosynthesis, chorismate => HPP => tyrosine (M00025)
- Histidine biosynthesis, PRPP => histidine (M00026)
- Ornithine biosynthesis, glutamate => ornithine (M00028)
- Citrate cycle, first carbon oxidation, oxaloacetate => 2-oxoglutarate (M00010)
- Glycolysis, core module involving three-carbon compounds (M00002)
- PRPP biosynthesis, ribose-5P => PRPP (M00005)
- Pentose phosphate pathway, non-oxidative phase, fructose-6P => ribose-5P (M00007)
- Proline biosynthesis, glutamate => proline (M00015)
- Lysine biosynthesis, succinyl-DAP pathway, aspartate => lysine (M00016)
- Threonine biosynthesis, aspartate => homoserine => threonine (M00018)
- Isoleucine biosynthesis, threonine => 2-oxobutanoate => isoleucine (M00570)
- Leucine biosynthesis, 2-oxoisovalerate => 2-oxoisocaproate (M00432)
- Arginine biosynthesis, ornithine => arginine (M00844)
